One subsystem of AGORA2 Salmonella enterica subsp enterica serovar Dublin str CT 02021853, a genome-scale metabolic model of Salmonella enterica subsp enterica serovar Dublin str CT 02021853, version 2.01: 16 reactions and 38 genes.

reaction | equation | compartment | EC | gene rule | PMID
S Propane 1 2 diol dehydratase | (S)-propane-1,2-diol → Water + Propanal | cytosol | 4.2.1.28 | (WP_001256896.1 or SED_RS11730) or (WP_001090597.1 or SED_RS11740) or (SED_RS11735 or WP_000405052.1) | -
2-Hydroxybutyrate:NAD+ Oxidoreductase | 2-Hydroxybutyrate + Nicotinamide adenine dinucleotide ⇌ 2-Oxobutanoate + proton + Nicotinamide adenine dinucleotide - reduced | cytosol | 1.1.1.27 | SED_RS19665 | -
2-Oxobutanoate formate lyase | 2-Oxobutanoate + Coenzyme A → Formate + Propanoyl-CoA | cytosol | 2.3.1.54 | (SED_RS05350 or SED_RS21725 or SED_RS04885 or SED_RS17395) or SED_RS17395 | -
2-Methylcitrate Synthase | Water + Oxaloacetate + Propanoyl-CoA → 2-methylcitrate(3-) + Coenzyme A + proton | cytosol | 2.3.3.5 | (SED_RS02330 or WP_000132748.1) or SED_RS22055 | -
2-methylcitrate dehydratase | 2-methylcitrate(3-) → (Z)-but-2-ene-1,2,3-tricarboxylate + Water | cytosol | 4.2.1.79 | SED_RS02335 or WP_001272702.1 | -
2-methylisocitrate dehydratase | (Z)-but-2-ene-1,2,3-tricarboxylate + Water → (2S,3R)-3-hydroxybutane-1,2,3-tricarboxylate | cytosol | 4.2.1.99 | - | -
methylisocitrate lyase | (2S,3R)-3-hydroxybutane-1,2,3-tricarboxylate ⇌ Pyruvate + Succinate | cytosol | 4.1.3.30 | SED_RS02325 or WP_000052227.1 | -
Malonyl CoA pyruvate carboxytransferase | Malonyl-CoA + Pyruvate ⇌ Acetyl-CoA + Oxaloacetate | cytosol | - | WP_000013060.1 or SED_RS23280 | -
S 2 Methyl 3 oxopropanoyl CoA pyruvate carboxyltransferase | (S)-methylmalonyl-CoA(5-) + Pyruvate ⇌ Oxaloacetate + Propanoyl-CoA | cytosol | - | SED_RS23280 or WP_000013060.1 | -
Phosphate acetyltransferase | hydrogenphosphate + Propanoyl-CoA → Coenzyme A + Propanoyl phosphate | cytosol | 2.3.1.8 | SED_RS13180 or WP_000582938.1 or WP_000086692.1 | -
Propionate kinase | ADP + Propanoyl phosphate ⇌ ATP + Propionate | cytosol | 2.7.2.1 | (SED_RS17400 or SED_RS13175 or WP_000095689.1) or (WP_000120649.1 or SED_RS17400) or SED_RS11815 or (WP_000120649.1 or SED_RS17400) | -
Acetate Coenzyme A Ligase (ADP-Forming) | ATP + Coenzyme A + Propionate → ADP + hydrogenphosphate + Propanoyl-CoA | cytosol | 6.2.1.13 | (SED_RS22430 or WP_000083868.1) and (SED_RS02340 or WP_000010229.1) | -
Acetyl Coenzyme A Synthase (Propionate) | ATP + Coenzyme A + Propionate → AMP + Propanoyl-CoA + Diphosphate | cytosol | 6.2.1.17 | SED_RS02340 or WP_000010229.1 | -
3-Hydroxypropionate Dehydrogenase | 3-hydroxypropionate + Nicotinamide adenine dinucleotide ⇌ proton + 3-oxopropanoate + Nicotinamide adenine dinucleotide - reduced | cytosol | 1.1.1.59 | SED_RS09115 | -
3-Oxopropanoate:NADP+ oxidoreductase (decarboxylating, CoA-acetylating) | Coenzyme A + 3-oxopropanoate + Nicotinamide adenine dinucleotide phosphate ⇌ proton + Malonyl-CoA + Nicotinamide adenine dinucleotide phosphate - reduced | cytosol | - | SED_RS18860 or WP_000799940.1 or WP_001289141.1 | -
Acetoacetyl Coenzyme A:Acetate Coa-Transferase | Acetoacetate + ATP + Coenzyme A → Acetoacetyl-CoA + AMP + Diphosphate | cytosol | 6.2.1.16 | unknown gene and (SED_RS07580 or WP_000758418.1) | -

Genes: WP_001256896.1, SED_RS11730, WP_001090597.1, SED_RS11740, SED_RS11735, WP_000405052.1, SED_RS19665, SED_RS09115, SED_RS07580, WP_000758418.1, SED_RS22430, WP_000083868.1, SED_RS02340, WP_000010229.1, WP_000013060.1, SED_RS23280, SED_RS02335, WP_001272702.1, SED_RS02325, WP_000052227.1, SED_RS02330, WP_000132748.1, SED_RS22055, SED_RS18860, WP_000799940.1, WP_001289141.1, SED_RS05350, SED_RS21725, SED_RS04885, SED_RS17395, SED_RS17400, SED_RS13175, WP_000095689.1, WP_000120649.1, SED_RS11815, SED_RS13180, WP_000582938.1, WP_000086692.1

Subsystem: Propanoate metabolism